One subsystem of Shigella_flexneri_2a_str._2457T_SEED_model (yw595/SEED), a genome-scale metabolic model of Shigella flexneri 2a str. 2457T: 4 reactions and 4 genes.

1. L-Fucose ketol-isomerase, EC 5.3.1.25, 5.3.1.3
   L-Fucose <-> L-Fuculose  (cytosol)
   Genes: peg.2577

2. ATP:L-fuculose 1-phosphotransferase, EC 2.7.1.51
   ATP + L-Fuculose <-> ADP + L-Fuculose1-phosphate  (cytosol)
   Genes: peg.4069

3. L-Fuculose-1-phosphate lactaldehyde-lyase, EC 4.1.2.17
   L-Fuculose1-phosphate <-> Glycerone-phosphate + L-Lactaldehyde  (cytosol)
   Genes: peg.2575

4. Propane-1,2-diol:NAD+ oxidoreductase, EC 1.1.1.77
   NAD + 1,2-Propanediol <-> NADH + H+ + L-Lactaldehyde  (cytosol)
   Genes: peg.2574

Genes: peg.2577, peg.2575, peg.2574, peg.4069

Subsystem: L-fucose utilization